Path2Models BMID000000141822: Sphingolipid metabolism
Organism: Delftia acidovorans (strain DSM 14801 / SPH-1)
1 reaction and 1 gene.
The model assigns no subsystems; reactions are grouped by the KEGG pathway of their KEGG reaction, so a group may be only a fragment of its pathway. Arrows are two-way because the pipeline did not curate directions.

reaction | equation | compartment | EC | gene rule | PMID
Sulfatide sulfohydrolase | 2 H(+) + D-galactosyl-N-acylsphingosine + sulfate <=> galactosylceramide sulfate + H2O | intracellular | 3.1.6.1, 3.1.6.8 | MetaCyc_GHK3_3163_MONOMER | -